1965588.0 (lanl/friendlyNets): Methane metabolism
Organism: Anaerofilum sp. An201
5 reactions and 4 genes.
The model file names no subsystems; reactions are grouped by the subsystem or pathway that their identifiers have in BiGG, VMH, KEGG or MetaCyc, so a group may be only a fragment of its pathway.

reaction | equation | compartment | EC | gene rule | PMID
rxn00430_c0: methanol:NAD+ oxidoreductase | Methanol + NAD -> NADH + Formaldehyde + H+ | cytosol | 1.1.1.244 | - | -
rxn04791_c0: S-(hydroxymethyl)glutathione synthase | Formaldehyde + GSH <-> S-(Hydroxymethyl)glutathione | cytosol | 4.4.1.22 | - | -
rxn00545_c0: ATP:D-fructose-6-phosphate 1-phosphotransferase | D-fructose-6-phosphate + ATP -> D-fructose-1,6-bisphosphate + ADP + H+ | cytosol | 2.7.1.11 | WP_087292043.1 or WP_087294525.1 | -
rxn00549_c0: D-Fructose-1,6-bisphosphate 1-phosphohydrolase | H2O + D-fructose-1,6-bisphosphate -> Phosphate + D-fructose-6-phosphate | cytosol | 3.1.3.11 | WP_087294691.1 | -
rxn00786_c0: D-fructose-1,6-bisphosphate D-glyceraldehyde-3-phosphate-lyase (glycerone-phosphate-forming) | D-fructose-1,6-bisphosphate <-> Glycerone-phosphate + Glyceraldehyde3-phosphate | cytosol | 4.1.2.13 | WP_087294085.1 | -

Genes: WP_087292043.1, WP_087294525.1, WP_087294691.1, WP_087294085.1